De Novo Triacylglycerol Biosynthesis TG(a-25:0/a-15:0/17:0) (SMP0146987)

Organism: Mus musculus
Category: Metabolite Pathway / Metabolic

Summary
A triglyceride (TG, triacylglycerol, TAG, or triacylglyceride) is an ester derived from glycerol and three fatty acids. Triglycerides are the main constituents of body fat in humans and other animals, as well as vegetable fat. They are also present in the blood to enable the bidirectional transference of adipose fat and blood glucose from the liver, and are a major component of human skin oils. (Wikipedia) De novo biosynthesis of triglycerides is also known as the phosphatidic acid pathway, and it is mainly associated with the liver and adipose tissue. All membrane-localized enzymes are coloured dark green in the image. First, dihydroxyacetone phosphate (or glycerone phosphate) from glycolysis is used by the cytosolic enzyme glycerol-3-phosphate dehydrogenase [NAD(+)] to synthesize sn-glycerol 3-phosphate. Second, the mitochondrial outer membrane enzyme glycerol-3-phosphate acyltransferase esterifies an acyl-group to the sn-1 position of sn-glycerol 3-phosphate to form 1-acyl-sn-glycerol 3-phosphate (lysophosphatidic acid or LPA). The next three steps are localized to the endoplasmic reticulum membrane. The enzyme 1-acyl-sn-glycerol-3-phosphate acyltransferase converts LPA into phosphatidic acid (1,2-diacyl-sn-glycerol 3-phosphate) by esterifying an acyl-group to the sn-2 position of the glycerol backbone. Next, magnesium-dependent phosphatidate phosphatase catalyzes the conversion of phosphatidic acid into diacylglycerol. Last, the enzyme diacylglycerol O-acyltransferase synthesizes triacylglycerol from diacylglycerol and a fatty acyl-CoA.

Proteins
Glycerol-3-phosphate dehydrogenase [NAD(+)], cytoplasmic (Gpd1, P13707)

Metabolites
Anteisopentacosanoyl-CoA; Anteisopentadecanoyl-CoA; Coenzyme A; DG(a-25:0/a-15:0/0:0); Dihydroxyacetone phosphate; Glycerol 3-phosphate; Heptadecanoyl-CoA; Hydrogen Ion; LysoPA(a-25:0/0:0); NAD; NADH; PA(a-25:0/a-15:0); Phosphate; TG(a-25:0/a-15:0/17:0); Water

Reactions among these elements
1. Dihydroxyacetone phosphate + NADH => Glycerol 3-phosphate + NAD; catalyst: Glycerol-3-phosphate dehydrogenase [NAD(+)], cytoplasmic (Gpd1)
2. Anteisopentacosanoyl-CoA + Glycerol 3-phosphate => Coenzyme A + LysoPA(a-25:0/0:0); catalyst: Glycerol-3-phosphate acyltransferase (Gpam)
3. LysoPA(a-25:0/0:0) + Anteisopentadecanoyl-CoA => Coenzyme A + PA(a-25:0/a-15:0); catalyst: 1-Acyl-sn-glycerol-3-phosphate acyltransferase (Agpat2)
4. PA(a-25:0/a-15:0) + Water => DG(a-25:0/a-15:0/0:0) + Phosphate; catalyst: Phosphatidate phosphatase (Lpin1)
5. DG(a-25:0/a-15:0/0:0) + Heptadecanoyl-CoA => TG(a-25:0/a-15:0/17:0) + Coenzyme A; catalyst: Diacylglycerol O-acyltransferase

References
PMID 3027100, PMID 3755721, PMID 3015943, PMID 1721057, PMID 16682971, PMID 16141072, PMID 9299423, PMID 14656967, PMID 15367102, PMID 11792863, PMID 11138012, PMID 9789033